# Glycine, serine and threonine metabolism - Methanococcus maripaludis C5
KEGG pathway mmq00260
Organism: Methanococcus maripaludis C5 (Prokaryotes > Archaea > Methanobacteriota > Methanococcus)
Genes are placed on KEGG's reference pathway by orthology. The organism may not use every step.
Class: Metabolism > Amino acid metabolism

Serine is derived from 3-phospho-D-glycerate, an intermediate of glycolysis, and glycine is derived from serine. Threonine is an essential amino acid, which animals cannot synthesize. In bacteria and plants, threonine is derived from aspartate.

## Threonine biosynthesis, aspartate => homoserine => threonine (module M00018, complete in this genome)
1) L-Aspartate => 4-Phospho-L-aspartate. ATP + L-Aspartate <=> ADP + 4-Phospho-L-aspartate (R00480, EC 2.7.2.4). Catalysed by aspartate kinase: MmarC5_0577.
2) 4-Phospho-L-aspartate => L-Aspartate 4-semialdehyde. L-Aspartate 4-semialdehyde + Orthophosphate + NADP+ <=> 4-Phospho-L-aspartate + NADPH + H+ (R02291, EC 1.2.1.11). Catalysed by aspartate-semialdehyde dehydrogenase: MmarC5_0187.
3) L-Aspartate 4-semialdehyde <=> L-Homoserine. L-Homoserine + NAD+ <=> L-Aspartate 4-semialdehyde + NADH + H+ (R01773, EC 1.1.1.3). Catalysed by homoserine dehydrogenase: MmarC5_1704. Alternatively: L-Homoserine + NADP+ <=> L-Aspartate 4-semialdehyde + NADPH + H+ (R01775, EC 1.1.1.3). Catalysed by homoserine dehydrogenase: MmarC5_1704.
4) L-Homoserine => O-Phospho-L-homoserine. ATP + L-Homoserine <=> ADP + O-Phospho-L-homoserine (R01771, EC 2.7.1.39). Catalysed by homoserine kinase: MmarC5_1378.
5) O-Phospho-L-homoserine => L-Threonine. O-Phospho-L-homoserine + H2O <=> L-Threonine + Orthophosphate (R01466, EC 4.2.3.1). Catalysed by threonine synthase: MmarC5_1541.

## Serine biosynthesis, glycerate-3P => serine (module M00020, partly present)
1) 3-Phospho-D-glycerate <=> 3-Phosphonooxypyruvate. 3-Phospho-D-glycerate + NAD+ <=> 3-Phosphonooxypyruvate + NADH + H+ (R01513, EC 1.1.1.95). Catalysed by D-3-phosphoglycerate dehydrogenase / 2-oxoglutarate reductase: MmarC5_1821.
2) 3-Phosphonooxypyruvate <=> O-Phospho-L-serine. Reaction R04173. No gene is listed for this step.
3) O-Phospho-L-serine => L-Serine. O-Phospho-L-serine + H2O <=> L-Serine + Orthophosphate (R00582, EC 3.1.3.3). Catalysed by phosphoserine phosphatase: MmarC5_1066.

## Further reactions
Dihydrolipoylprotein => Lipoylprotein. Dihydrolipoylprotein + NAD+ <=> Lipoylprotein + NADH + H+ (R03815, EC 1.8.1.4). Catalysed by dihydrolipoyl dehydrogenase: MmarC5_0261.
L-Serine => L-Tryptophan. L-Serine + Indoleglycerol phosphate <=> L-Tryptophan + D-Glyceraldehyde 3-phosphate + H2O (R02722, EC 4.2.1.20). Catalysed by tryptophan synthase alpha chain: MmarC5_0592; tryptophan synthase beta chain: MmarC5_0591.
D-Glycerate <=> Hydroxypyruvate. D-Glycerate + NAD+ <=> Hydroxypyruvate + NADH + H+ (R01388, EC 1.1.1.29). Catalysed by glycerate dehydrogenase: MmarC5_0678.
2-Phospho-D-glycerate <=> 3-Phospho-D-glycerate (R01518, EC 5.4.2.12). Catalysed by 2,3-bisphosphoglycerate-independent phosphoglycerate mutase: MmarC5_0139, MmarC5_1008, MmarC5_1566.

## Modules complete in this genome
Threonine biosynthesis, aspartate => homoserine => threonine (M00018)
